A KEGG organism pathway
Organism: Mycobacterium intracellulare subsp. yongonense (Prokaryotes > Bacteria > Actinomycetota > Mycobacterium)
Genes are placed on KEGG's reference pathway by orthology. The organism may not use every step.

## Reaction sequence 1
Step 1: Propanoyl-CoA => (S)-Methylmalonyl-CoA. ATP + Propanoyl-CoA + HCO3- <=> ADP + Orthophosphate + (S)-Methylmalonyl-CoA (R01859, EC 6.4.1.3). Catalysed by acetyl-CoA/propionyl-CoA/long-chain acyl-CoA carboxylase, biotin carboxylase, biotin carboxyl carrier protein: OEM_41480; acetyl-CoA/propionyl-CoA carboxylase carboxyl transferase subunit: OEM_19660; propionyl-CoA/long-chain acyl-CoA carboxylase carboxyl transferase subunit: OEM_41430; acyl-CoA carboxylase epsilon subunit: OEM_41440.
Step 2: (S)-Methylmalonyl-CoA <=> (R)-Methylmalonyl-CoA. (R)-Methylmalonyl-CoA <=> (S)-Methylmalonyl-CoA (R02765, EC 5.1.99.1). Catalysed by methylmalonyl-CoA/ethylmalonyl-CoA epimerase: OEM_14090.
Step 3: (R)-Methylmalonyl-CoA <=> Succinyl-CoA (R00833, EC 5.4.99.2). Catalysed by methylmalonyl-CoA mutase: OEM_30470, OEM_30480; methylmalonyl-CoA mutase, N-terminal domain: OEM_07150; methylmalonyl-CoA mutase, C-terminal domain: OEM_07160.

## Reaction sequence 2 (genes listed for only part of it)
Step 1: L-Leucine <=> 4-Methyl-2-oxopentanoate. L-Leucine + 2-Oxoglutarate <=> 4-Methyl-2-oxopentanoate + L-Glutamate (R01090, EC 2.6.1.42). Catalysed by branched-chain amino acid aminotransferase: OEM_20410.
Step 2: 4-Methyl-2-oxopentanoate + Enzyme N6-(lipoyl)lysine => [Dihydrolipoyllysine-residue (2-methylpropanoyl)transferase] S-(3-methylbutanoyl)dihydrolipoyllysine. 4-Methyl-2-oxopentanoate + Thiamin diphosphate <=> 3-Methyl-1-hydroxybutyl-ThPP + CO2 (R07601, EC 1.2.4.4). Catalysed by 2-oxoisovalerate dehydrogenase E1 component subunit alpha: OEM_15460; 2-oxoisovalerate dehydrogenase E1 component subunit beta: OEM_15470. Then: 3-Methyl-1-hydroxybutyl-ThPP + Enzyme N6-(lipoyl)lysine <=> [Dihydrolipoyllysine-residue (2-methylpropanoyl)transferase] S-(3-methylbutanoyl)dihydrolipoyllysine + Thiamin diphosphate (R07602, EC 1.2.4.4). Catalysed by 2-oxoisovalerate dehydrogenase E1 component subunit alpha: OEM_15460; 2-oxoisovalerate dehydrogenase E1 component subunit beta: OEM_15470.
Step 3: [Dihydrolipoyllysine-residue (2-methylpropanoyl)transferase] S-(3-methylbutanoyl)dihydrolipoyllysine => 3-Methylbutanoyl-CoA + Enzyme N6-(dihydrolipoyl)lysine. 3-Methylbutanoyl-CoA + Enzyme N6-(dihydrolipoyl)lysine <=> CoA + [Dihydrolipoyllysine-residue (2-methylpropanoyl)transferase] S-(3-methylbutanoyl)dihydrolipoyllysine (R04097, EC 2.3.1.168). Catalysed by 2-oxoisovalerate dehydrogenase E2 component (dihydrolipoyl transacylase): OEM_15480.
Step 4: Enzyme N6-(dihydrolipoyl)lysine => Enzyme N6-(lipoyl)lysine. Enzyme N6-(dihydrolipoyl)lysine + NAD+ <=> Enzyme N6-(lipoyl)lysine + NADH + H+ (R07618, EC 1.8.1.4). Catalysed by dihydrolipoyl dehydrogenase: OEM_45970.
Step 5: From the product of step 3: 3-Methylbutanoyl-CoA => 3-Methylcrotonyl-CoA. 3-Methylbutanoyl-CoA + FAD <=> 3-Methylcrotonyl-CoA + FADH2 (R04095, EC 1.3.8.7). Catalysed by acyl-CoA dehydrogenase: OEM_27160, OEM_09780, OEM_07800, OEM_49880, OEM_39250, OEM_48690, OEM_47150, OEM_02800, OEM_38340, OEM_00320, OEM_39330.
Step 6: 3-Methylcrotonyl-CoA => 3-Methylglutaconyl-CoA. ATP + 3-Methylcrotonyl-CoA + HCO3- <=> ADP + Orthophosphate + 3-Methylglutaconyl-CoA (R04138, EC 6.4.1.4). Catalysed by 3-methylcrotonyl-CoA carboxylase alpha subunit: OEM_15420; 3-methylcrotonyl-CoA carboxylase beta subunit: OEM_15410.
Step 7: 3-Methylglutaconyl-CoA <=> (S)-3-Hydroxy-3-methylglutaryl-CoA. Reaction R02085. No gene is listed for this step.
Step 8: (S)-3-Hydroxy-3-methylglutaryl-CoA => Acetoacetate. (S)-3-Hydroxy-3-methylglutaryl-CoA <=> Acetyl-CoA + Acetoacetate (R01360, EC 4.1.3.4). Catalysed by hydroxymethylglutaryl-CoA lyase: OEM_39310.

## Further reactions
3-Methyl-2-oxobutanoic acid + Thiamin diphosphate => 2-Methyl-1-hydroxypropyl-ThPP. 3-Methyl-2-oxobutanoic acid + Thiamin diphosphate <=> 2-Methyl-1-hydroxypropyl-ThPP + CO2 (R07599, EC 1.2.4.4). Catalysed by 2-oxoisovalerate dehydrogenase E1 component subunit alpha: OEM_15460; 2-oxoisovalerate dehydrogenase E1 component subunit beta: OEM_15470.
2-Methyl-1-hydroxypropyl-ThPP + Enzyme N6-(lipoyl)lysine <=> [Dihydrolipoyllysine-residue (2-methylpropanoyl)transferase] S-(2-methylpropanoyl)dihydrolipoyllysine + Thiamin diphosphate (R07600, EC 1.2.4.4). Catalysed by 2-oxoisovalerate dehydrogenase E1 component subunit alpha: OEM_15460; 2-oxoisovalerate dehydrogenase E1 component subunit beta: OEM_15470.
(S)-3-Methyl-2-oxopentanoic acid + Thiamin diphosphate => 2-Methyl-1-hydroxybutyl-ThPP. (S)-3-Methyl-2-oxopentanoic acid + Thiamin diphosphate <=> 2-Methyl-1-hydroxybutyl-ThPP + CO2 (R07603, EC 1.2.4.4). Catalysed by 2-oxoisovalerate dehydrogenase E1 component subunit alpha: OEM_15460; 2-oxoisovalerate dehydrogenase E1 component subunit beta: OEM_15470.
Enzyme N6-(lipoyl)lysine + 2-Methyl-1-hydroxybutyl-ThPP => [Dihydrolipoyllysine-residue (2-methylpropanoyl)transferase] S-(2-methylbutanoyl)dihydrolipoyllysine + Thiamin diphosphate. 2-Methyl-1-hydroxybutyl-ThPP + Enzyme N6-(lipoyl)lysine <=> [Dihydrolipoyllysine-residue (2-methylpropanoyl)transferase] S-(2-methylbutanoyl)dihydrolipoyllysine + Thiamin diphosphate (R07604, EC 1.2.4.4). Catalysed by 2-oxoisovalerate dehydrogenase E1 component subunit alpha: OEM_15460; 2-oxoisovalerate dehydrogenase E1 component subunit beta: OEM_15470.
[Dihydrolipoyllysine-residue (2-methylpropanoyl)transferase] S-(2-methylbutanoyl)dihydrolipoyllysine => (S)-2-Methylbutanoyl-CoA + Enzyme N6-(dihydrolipoyl)lysine. (S)-2-Methylbutanoyl-CoA + Enzyme N6-(dihydrolipoyl)lysine <=> CoA + [Dihydrolipoyllysine-residue (2-methylpropanoyl)transferase] S-(2-methylbutanoyl)dihydrolipoyllysine (R03174, EC 2.3.1.168). Catalysed by 2-oxoisovalerate dehydrogenase E2 component (dihydrolipoyl transacylase): OEM_15480.
(S)-2-Methylbutanoyl-CoA => 2-Methylbut-2-enoyl-CoA. (S)-2-Methylbutanoyl-CoA + Acceptor <=> 2-Methylbut-2-enoyl-CoA + Reduced acceptor (R03172, EC 1.3.8.5, 1.3.8.7). Catalysed by acyl-CoA dehydrogenase: OEM_27160, OEM_09780, OEM_07800, OEM_49880, OEM_39250, OEM_48690, OEM_47150, OEM_02800, OEM_38340, OEM_00320, OEM_39330; short-chain 2-methylacyl-CoA dehydrogenase: OEM_15430.
2-Methylbut-2-enoyl-CoA => (2S,3S)-3-Hydroxy-2-methylbutanoyl-CoA. (2S,3S)-3-Hydroxy-2-methylbutanoyl-CoA <=> 2-Methylbut-2-enoyl-CoA + H2O (R04204, EC 4.2.1.17). Catalysed by enoyl-CoA hydratase: OEM_11110, OEM_15490, OEM_30780, OEM_37940; 3-hydroxyacyl-CoA dehydrogenase / enoyl-CoA hydratase / 3-hydroxybutyryl-CoA epimerase: OEM_08600.
(2S,3S)-3-Hydroxy-2-methylbutanoyl-CoA <=> 2-Methylacetoacetyl-CoA. (2S,3S)-3-Hydroxy-2-methylbutanoyl-CoA + NAD+ <=> 2-Methylacetoacetyl-CoA + NADH + H+ (R04203, EC 1.1.1.35). Catalysed by 3-hydroxyacyl-CoA dehydrogenase / enoyl-CoA hydratase / 3-hydroxybutyryl-CoA epimerase: OEM_08600.
2-Methylacetoacetyl-CoA => Propanoyl-CoA + Acetyl-CoA. Propanoyl-CoA + Acetyl-CoA <=> CoA + 2-Methylacetoacetyl-CoA (R00927, EC 2.3.1.16). Catalysed by acetyl-CoA acyltransferase: OEM_11990, OEM_07820, OEM_40750, OEM_35520, OEM_07320, OEM_18700.
Acetyl-CoA <=> Acetoacetyl-CoA. 2 Acetyl-CoA <=> CoA + Acetoacetyl-CoA (R00238, EC 2.3.1.16, 2.3.1.9). Catalysed by acetyl-CoA C-acetyltransferase: OEM_48420, OEM_05190, OEM_05320, OEM_05530, OEM_14100, OEM_14380, OEM_11140, OEM_08590, OEM_09180, OEM_09630, OEM_25330, OEM_21200, OEM_38310, OEM_14620, OEM_26820; acetyl-CoA acyltransferase: OEM_11990, OEM_07820, OEM_40750, OEM_35520, OEM_07320, OEM_18700.
[Dihydrolipoyllysine-residue (2-methylpropanoyl)transferase] S-(2-methylpropanoyl)dihydrolipoyllysine => 2-Methylpropanoyl-CoA + Enzyme N6-(dihydrolipoyl)lysine. 2-Methylpropanoyl-CoA + Enzyme N6-(dihydrolipoyl)lysine <=> CoA + [Dihydrolipoyllysine-residue (2-methylpropanoyl)transferase] S-(2-methylpropanoyl)dihydrolipoyllysine (R02662, EC 2.3.1.168). Catalysed by 2-oxoisovalerate dehydrogenase E2 component (dihydrolipoyl transacylase): OEM_15480.
2-Methylpropanoyl-CoA => 2-Methylprop-2-enoyl-CoA. 2-Methylpropanoyl-CoA + Acceptor <=> 2-Methylprop-2-enoyl-CoA + Reduced acceptor (R02661, EC 1.3.8.5, 1.3.8.7). Catalysed by acyl-CoA dehydrogenase: OEM_27160, OEM_09780, OEM_07800, OEM_49880, OEM_39250, OEM_48690, OEM_47150, OEM_02800, OEM_38340, OEM_00320, OEM_39330; short-chain 2-methylacyl-CoA dehydrogenase: OEM_15430.
2-Methylprop-2-enoyl-CoA => (S)-3-Hydroxyisobutyryl-CoA. 2-Methylprop-2-enoyl-CoA + H2O <=> (S)-3-Hydroxyisobutyryl-CoA (R04224, EC 4.2.1.17). Catalysed by enoyl-CoA hydratase: OEM_11110, OEM_15490, OEM_30780, OEM_37940; 3-hydroxyacyl-CoA dehydrogenase / enoyl-CoA hydratase / 3-hydroxybutyryl-CoA epimerase: OEM_08600.
(S)-3-Hydroxyisobutyrate <=> (S)-Methylmalonate semialdehyde. (S)-3-Hydroxyisobutyrate + NAD+ <=> (S)-Methylmalonate semialdehyde + NADH + H+ (R05066, EC 1.1.1.31). Catalysed by 3-hydroxyisobutyrate dehydrogenase: OEM_43330, OEM_07900.
(S)-Methylmalonate semialdehyde => Methylmalonate. (S)-Methylmalonate semialdehyde + NAD+ + H2O <=> Methylmalonate + NADH + H+ (R03869, EC 1.2.1.3). Catalysed by aldehyde dehydrogenase (NAD+): OEM_48810, OEM_49910, OEM_50510, OEM_06140, OEM_16600, OEM_08170, OEM_11970, OEM_12640, OEM_16940, OEM_34260, OEM_27130, OEM_15090.
3-Methylcrotonyl-CoA <=> 3-Hydroxyisovaleryl-CoA. 3-Hydroxyisovaleryl-CoA <=> 3-Methylcrotonyl-CoA + H2O (R04137, EC 4.2.1.17). Catalysed by enoyl-CoA hydratase: OEM_11110, OEM_15490, OEM_30780, OEM_37940; 3-hydroxyacyl-CoA dehydrogenase / enoyl-CoA hydratase / 3-hydroxybutyryl-CoA epimerase: OEM_08600.
Acetoacetate <=> Acetoacetyl-CoA. Succinyl-CoA + Acetoacetate <=> Succinate + Acetoacetyl-CoA (R00410, EC 2.8.3.5). Catalysed by 3-oxoacid CoA-transferase: OEM_47080.
L-Valine <=> 3-Methyl-2-oxobutanoic acid. L-Valine + 2-Oxoglutarate <=> 3-Methyl-2-oxobutanoic acid + L-Glutamate (R01214, EC 2.6.1.42). Catalysed by branched-chain amino acid aminotransferase: OEM_20410.
2-Methyl-3-oxopropanoate => Propanoyl-CoA. 2-Methyl-3-oxopropanoate + CoA + NAD+ <=> Propanoyl-CoA + CO2 + NADH + H+ (R00922, EC 1.2.1.27). Catalysed by malonate-semialdehyde dehydrogenase (acetylating) / methylmalonate-semialdehyde dehydrogenase: OEM_43310.
L-Isoleucine <=> (S)-3-Methyl-2-oxopentanoic acid. L-Isoleucine + 2-Oxoglutarate <=> (S)-3-Methyl-2-oxopentanoic acid + L-Glutamate (R02199, EC 2.6.1.42). Catalysed by branched-chain amino acid aminotransferase: OEM_20410.
L-3-Aminoisobutanoate <=> (S)-Methylmalonate semialdehyde. L-3-Aminoisobutanoate + 2-Oxoglutarate <=> (S)-Methylmalonate semialdehyde + L-Glutamate (R04188, EC 2.6.1.22). Catalysed by 4-aminobutyrate aminotransferase / (S)-3-amino-2-methylpropionate transaminase / 5-aminovalerate transaminase: OEM_33190.

The pathway described above: Valine, leucine and isoleucine degradation - Mycobacterium intracellulare subsp. yongonense
KEGG pathway myo00280
Class: Metabolism > Amino acid metabolism

## Modules complete in this genome
Propanoyl-CoA metabolism, propanoyl-CoA => succinyl-CoA (M00741)
